One subsystem of AGORA2 Escherichia coli 2866750, a genome-scale metabolic model of Escherichia coli 2866750, version 2.01: 21 reactions and 21 genes.

1. acetyl-CoA C-acyltransferase (butanoyl-CoA) (r), EC 2.3.1.16
   Acetyl-CoA + Butanoyl-CoA <-> 3-Oxohexanoyl-CoA + CoA  (cytosol)
   Genes: (WP_000438743.1 or EC2866750_RS22000 or EC2866750_RS12520 or WP_001666631.1) or (EC2866750_RS15780 or WP_001482873.1 or EC2866750_RS22000 or EC2866750_RS12520)

2. acetyl-CoA C-acyltransferase (hexanoyl-CoA) (r), EC 2.3.1.16
   Acetyl-CoA + Hexanoyl-CoA (n-C6:0CoA) <-> 3-Oxooctanoyl-CoA + CoA  (cytosol)
   Genes: WP_001666631.1 or WP_000438743.1 or EC2866750_RS12520 or EC2866750_RS22000

3. acetyl-CoA C-acyltransferase (octanoyl-CoA) (r), EC 2.3.1.16
   Acetyl-CoA + Octanoyl-CoA (n-C8:0CoA) <-> 3-Oxodecanoyl-CoA + CoA  (cytosol)
   Genes: WP_001666631.1 or WP_000438743.1 or EC2866750_RS12520 or EC2866750_RS22000

4. acetyl-CoA C-acyltransferase (decanoyl-CoA) (r), EC 2.3.1.16
   Acetyl-CoA + Decanoyl-CoA (n-C10:0CoA) <-> 3-Oxododecanoyl-CoA + CoA  (cytosol)
   Genes: EC2866750_RS12520 or WP_000438743.1 or EC2866750_RS22000 or WP_001666631.1

5. acetyl-CoA C-acyltransferase (dodecanoyl-CoA) (r), EC 2.3.1.16
   Acetyl-CoA + Dodecanoyl-CoA (n-C12:0CoA) <-> 3-Oxotetradecanoyl-CoA + CoA  (cytosol)
   Genes: WP_001666631.1 or WP_000438743.1 or EC2866750_RS22000 or EC2866750_RS12520

6. acetyl-CoA C-acyltransferase (tetradecanoyl-CoA) (r), EC 2.3.1.16
   Acetyl-CoA + Tetradecanoyl-CoA (n-C14:0CoA) <-> 3-oxopalmitoyl-CoA(4-) + CoA  (cytosol)
   Genes: WP_000438743.1 or EC2866750_RS22000 or EC2866750_RS12520 or WP_001666631.1

7. O-Acylcarnitine acylhydrolase
   H2O + O-Acylcarnitine <-> R total + L-Carnitine + H+  (cytosol)
   Genes: WP_000815435.1 or EC2866750_RS03680

8. crotonobetainyl-CoA: carnitine CoA transferase, EC 2.8.3.21
   L-Carnitine + crotonobetainyl-CoA <-> L-Carnitinyl-CoA + crotonobetaine  (cytosol)
   Genes: EC2866750_RS00175

9. Butyrobetainyl-CoA conversion to crotonobetainyl-CoA
   gamma-butyrobetainyl-CoA + NAD+ <-> crotonobetainyl-CoA + H+ + NADH  (cytosol)

10. Acylcoa Hydrolase, Cis, Cis-11, 14-Eicosadienoyl Coenzyme A
   cis,cis-11,14-eicosadienoyl-CoA + H2O -> CoA + Cis,Cis-11,14-Eicosadienoic Acid + H+  (cytosol)
   Genes: EC2866750_RS11605 or EC2866750_RS01880

11. (13Z,16Z)-Docosadi-13,16-enoyl-CoA hydrolase
   (13Z,16Z)-Docosadi-13,16-enoyl-CoA + H2O <-> CoA + 13,16-Docosadienoic acid + 2 H+  (cytosol)
   Genes: EC2866750_RS11605 or EC2866750_RS01880

12. fatty-acyl-ACP hydrolase, EC 3.1.2.21
   H2O + Octanoyl-ACP (n-C8:0ACP) -> acyl carrier protein + H+ + octanoate (n-C8:0)  (cytosol)
   Genes: EC2866750_RS11605 or EC2866750_RS01880

13. Acetyl Coenzyme A Acp Transacylase, EC 2.3.1.38
   acyl carrier protein + Acetyl-CoA <-> Acetyl-ACP + CoA  (cytosol)
   Genes: EC2866750_RS05690 and EC2866750_RS05670

14. fatty-acyl-ACP hydrolase
   Decanoyl-ACP (n-C10:0ACP) + H2O <-> acyl carrier protein + caprate + H+  (cytosol)
   Genes: EC2866750_RS11605 or EC2866750_RS01880

15. Malonyl Coenzyme A-Acp Transacylase, EC 2.3.1.85
   acyl carrier protein + Malonyl-CoA <-> CoA + Malonyl-[acyl-carrier protein]  (cytosol)
   Genes: WP_001387724.1 or EC2866750_RS05675

16. (3S)-3-Hydroxyacyl-CoA:NAD+ oxidoreductase
   (S)-3-Hydroxyacyl-CoA + NAD+ <-> 3-Oxoacyl-CoA + H+ + NADH  (cytosol)
   Genes: EC2866750_RS22005 or EC2866750_RS12515

17. Palmitoyl Coenzyme A Hydrolase, EC 3.1.2.2
   clupanodonyl CoA + H2O -> clupanodonic acid + CoA + H+  (cytosol)
   Genes: EC2866750_RS01880 or EC2866750_RS11605

18. Palmitoyl Coenzyme A Hydrolase, EC 3.1.2.2
   11Z,14Z,17Z-Eicosatrienoyl Coenzyme A + H2O -> 11,14,17-Eicosatrienoic acid + CoA + H+  (cytosol)
   Genes: EC2866750_RS11605 or EC2866750_RS01880

19. Palmitoyl Coenzyme A Hydrolase, EC 3.1.2.2
   adrenyl coenzyme A + H2O -> adrenic acid + CoA + H+  (cytosol)
   Genes: EC2866750_RS01880 or EC2866750_RS11605

20. Palmitoyl-CoA:retinol O-acyltransferase
   O2 + Palmitoyl-CoA (n-C16:0CoA) + All-trans-Retinol -> Retinyl Palmitate + CoA + H2O  (cytosol)
   Genes: WP_000086722.1 or WP_001388156.1 or EC2866750_RS12290

21. (5-Glutamyl)-Peptide:Amino-Acid 5-Glutamyltransferase Arachidonic Acid Metabolism, EC 3.4.19.14
   H2O + leukotriene C4(2-) <-> L-glutamate + Leukotriene D4  (cytosol)
   Genes: WP_000513775.1

Genes: WP_000438743.1, EC2866750_RS22000, EC2866750_RS12520, WP_001666631.1, EC2866750_RS15780, WP_001482873.1, WP_000815435.1, EC2866750_RS03680, EC2866750_RS05690, EC2866750_RS05670, EC2866750_RS11605, EC2866750_RS01880, EC2866750_RS00175, EC2866750_RS22005, EC2866750_RS12515, WP_001387724.1, EC2866750_RS05675, WP_000086722.1, WP_001388156.1, EC2866750_RS12290, WP_000513775.1

Subsystem: Fatty acid oxidation